TCA cycle VI (Helicobacter) in an organism or community that the file does not name
Subsystem of SRR22360819_bin.13 (ParkinsonLab/Chicken_microbiome), a genome-scale metabolic model of an organism or community that the file does not name. It holds 8 reactions and 2 genes.

- NADP + Isocitrate => CO2 + NADPH + 2-Oxoglutarate in the cytosol. Isocitrate:NADP+ oxidoreductase (decarboxylating) (EC 1.1.1.42), encoded by k141_52209_8913_10106. KEGG R00267; MetaNetX MNXR100781.
- H2O + Acetyl-CoA + Oxaloacetate => H+ + CoA + Citrate in the cytosol. acetyl-CoA:oxaloacetate C-acetyltransferase (thioester-hydrolysing) (EC 2.3.3.3, 2.3.3.16, 2.3.3.1, 4.1.3.7), encoded by k141_174212_24753_23407. KEGG R00351; MetaNetX MNXR96920.
- NADP + Isocitrate <=> H+ + NADPH + Oxalosuccinate in the cytosol. Isocitrate:NADP+ oxidoreductase (decarboxylating) (EC 1.1.1.42), encoded by k141_52209_8913_10106. KEGG R01899; MetaNetX MNXR105340.
- H+ + Oxalosuccinate => CO2 + 2-Oxoglutarate in the cytosol. oxalosuccinate carboxy-lyase (2-oxoglutarate-forming) (EC 1.1.1.42), encoded by k141_52209_8913_10106. KEGG R00268; MetaNetX MNXR105305.
- NADP + D-threo-Isocitric acid <=> H+ + NADPH + Oxalosuccinate in the cytosol. Isocitrate:NADP+ oxidoreductase (EC 1.1.1.42), encoded by k141_52209_8913_10106.
- NADP + D-erythro-Isocitric acid <=> H+ + NADPH + Oxalosuccinate in the cytosol. Isocitrate:NADP+ oxidoreductase (EC 1.1.1.42), encoded by k141_52209_8913_10106.
- NADP + D-threo-Isocitric acid => CO2 + NADPH + 2-Oxoglutarate in the cytosol. Isocitrate:NADP+ oxidoreductase (decarboxylating) (EC 1.1.1.42), encoded by k141_52209_8913_10106.
- NADP + D-erythro-Isocitric acid => CO2 + NADPH + 2-Oxoglutarate in the cytosol. Isocitrate:NADP+ oxidoreductase (decarboxylating) (EC 1.1.1.42), encoded by k141_52209_8913_10106.